Transport, Outer Membrane Porin in an organism or community that the file does not name
Subsystem of E. coli iJR904 (bioasp/meneco-pp), a genome-scale metabolic model of an organism or community that the file does not name. It holds 229 reactions.
The model file names no subsystems; reactions are grouped by the subsystem or pathway that their identifiers have in BiGG, VMH, KEGG or MetaCyc, so a group may be only a fragment of its pathway.

- (R)-Propane-1,2-diol [extraorganism] <-> (R)-Propane-1,2-diol [periplasm]. (R)-Propane-1,2-diol transport via diffusion (extracellular to periplasm), no gene assigned.
- (S)-Propane-1,2-diol [extraorganism] <-> (S)-Propane-1,2-diol [periplasm]. (S)-Propane-1,2-diol transport via diffusion (extracellular to periplasm), no gene assigned.
- 2',3'-Cyclic AMP [extraorganism] <-> 2',3'-Cyclic AMP [periplasm]. 23cAMP transport via diffusion (extracellular to periplasm), no gene assigned.
- 2',3'-Cyclic CMP [extraorganism] <-> 2',3'-Cyclic CMP [periplasm]. 23cCMP transport via diffusion (extracellular to periplasm), no gene assigned.
- 2',3'-Cyclic GMP [extraorganism] <-> 2',3'-Cyclic GMP [periplasm]. 23cGMP transport via diffusion (extracellular to periplasm), no gene assigned.
- 2',3'-Cyclic UMP [extraorganism] <-> 2',3'-Cyclic UMP [periplasm]. 23cUMP transport via diffusion (extracellular to periplasm), no gene assigned.
- 2,3-diaminopropionate [extraorganism] <-> 2,3-diaminopropionate [periplasm]. 2,3-diaminopropionate transport via diffusion, no gene assigned.
- Meso-2,6-Diaminoheptanedioate [extraorganism] <-> Meso-2,6-Diaminoheptanedioate [periplasm]. Meso-2,6-Diaminoheptanedioate transport via diffusion (extracellular to periplasm), no gene assigned.
- 3,4-Dihydroxyphenylacetaldehyde [extraorganism] <-> 3,4-Dihydroxyphenylacetaldehyde [periplasm]. Dihydroxyphenylacetaldehyde transport via diffusion (extracellular to periplasm), no gene assigned.
- 3 AMP C10H12N5O7P [extraorganism] <-> 3 AMP C10H12N5O7P [periplasm]. 3AMP transport via diffusion (extracellular to periplasm), no gene assigned.
- 3 CMP C9H12N3O8P [extraorganism] <-> 3 CMP C9H12N3O8P [periplasm]. 3CMP transport via diffusion (extracellular to periplasm), no gene assigned.
- Guanosine 3 phosphate C10H12N5O8P [extraorganism] <-> Guanosine 3 phosphate C10H12N5O8P [periplasm]. 3GMP transport via diffusion (extracellular to periplasm), no gene assigned.
- 3-Hydroxypropanoate [extraorganism] <-> 3-Hydroxypropanoate [periplasm]. 3-hydroxypropionate transport via diffusion (extracellular to periplasm), no gene assigned.
- L-alanine-D-glutamate-meso-2,6-diaminoheptanedioate [extraorganism] <-> L-alanine-D-glutamate-meso-2,6-diaminoheptanedioate [periplasm]. LalaDgluMdap (tripeptide) transport via diffusion (extracellular to periplasm), no gene assigned.
- 3 UMP C9H11N2O9P [extraorganism] <-> 3 UMP C9H11N2O9P [periplasm]. 3UMP transport via diffusion (extracellular to periplasm), no gene assigned.
- 4-Hydroxyphenylacetaldehyde [extraorganism] <-> 4-Hydroxyphenylacetaldehyde [periplasm]. 4-hydroxyphenylacetaldehyde transport via diffusion (extracellular to periplasm), no gene assigned.
- 5-Dehydro-D-gluconate [extraorganism] <-> 5-Dehydro-D-gluconate [periplasm]. 5-Dehydro-D-gluconate transport via diffusion (extracellular to periplasm), no gene assigned.
- 5-Methylthio-D-ribose [extraorganism] <-> 5-Methylthio-D-ribose [periplasm]. 5-Methylthio-D-ribose transport via proton diffusion (extracellular to periplasm), no gene assigned.
- Acetoacetate [extraorganism] <-> Acetoacetate [periplasm]. Acetoacetate transport via diffusion (extracellular to periplasm), no gene assigned.
- Acetaldehyde [extraorganism] <-> Acetaldehyde [periplasm]. Acetaldehyde transport via diffusion (extracellular to periplasm), no gene assigned.
- N-Acetyl-D-galactosamine [extraorganism] <-> N-Acetyl-D-galactosamine [periplasm]. N-acetyl-D-galactosamine transport via diffusion (extracellular to periplasm), no gene assigned.
- N-Acetyl-D-glucosamine 1-phosphate [extraorganism] <-> N-Acetyl-D-glucosamine 1-phosphate [periplasm]. N-acetyl-D-glucosamine 1-phosphate transport via diffusion (extracellular to periplasm), no gene assigned.
- N-Acetyl-D-glucosamine [extraorganism] <-> N-Acetyl-D-glucosamine [periplasm]. N-Acetyl-D-glucosamine transport via diffusion (extracellular to periplasm), no gene assigned.
- N-Acetylmuramate [extraorganism] -> N-Acetylmuramate [periplasm]. N-acetylmuramate transport via diffusion (extracellular to periplasm), no gene assigned.
- O-Acetyl-L-serine [extraorganism] <-> O-Acetyl-L-serine [periplasm]. O-Acetyl-L-serine transport via diffusion (extracellular to periplasm), no gene assigned.
- Acetate [extraorganism] <-> Acetate [periplasm]. Acetate transport via diffusion (extracellular to periplasm), no gene assigned.
- Adenine [extraorganism] <-> Adenine [periplasm]. Adenine transport via diffusion (extracellular to periplasm), no gene assigned.
- Agmatine [extraorganism] <-> Agmatine [periplasm]. Agmatine transport via diffusion (extracellular to periplasm), no gene assigned.
- 2-Oxoglutarate [extraorganism] <-> 2-Oxoglutarate [periplasm]. Alpha-ketoglutarate transport via diffusion (extracellular to periplasm), no gene assigned.
- D-Alanyl-D-alanine [extraorganism] <-> D-Alanyl-D-alanine [periplasm]. D-alanyl-D-alanine (DalaDala) transport via diffusion (extracellular to periplasm), no gene assigned.
- ala-L [extraorganism] <-> ala-L [periplasm]. L-alanine transport via diffusion (extracellular to periplasm), no gene assigned.
- Allantoin [extraorganism] <-> Allantoin [periplasm]. Allantoin transport via diffusion (extracellular to periplasm), no gene assigned.
- all-D [extraorganism] <-> all-D [periplasm]. Allose transport via diffusion (extracellular to periplasm), no gene assigned.
- AMP C10H12N5O7P [extraorganism] <-> AMP C10H12N5O7P [periplasm]. AMP transport via diffusion (extracellular to periplasm), no gene assigned.
- N-Acetyl-D-glucosamine(anhydrous)N-Acetylmuramic acid [extraorganism] <-> N-Acetyl-D-glucosamine(anhydrous)N-Acetylmuramic acid [periplasm]. GlcNAc-anhMurNAc transport via diffusion (extracellular to periplasm), no gene assigned.
- Arbutin C12H16O7 [extraorganism] -> Arbutin C12H16O7 [periplasm]. Arbutin transport via diffusion (extracellular to periplasm), no gene assigned.
- arab-L [extraorganism] <-> arab-L [periplasm]. L-arabinose transport via diffusion (extracellular to periplasm), no gene assigned.
- arg-L [extraorganism] <-> arg-L [periplasm]. L-arginine transport via diffusion (extracellular to periplasm), no gene assigned.
- ascb-L [extraorganism] <-> ascb-L [periplasm]. L-ascorbate transport via diffusion (extracellular to periplasm), no gene assigned.
- asn-L [extraorganism] <-> asn-L [periplasm]. L-asparagine transport via diffusion (extracellular to periplasm), no gene assigned.
- Arsenite [extraorganism] <-> Arsenite [periplasm]. Arsenite transport via diffusion (extracellular to periplasm), no gene assigned.
- asp-L [extraorganism] <-> asp-L [periplasm]. L-aspartate transport via diffusion (extracellular to periplasm), no gene assigned.
- ala-B [extraorganism] <-> ala-B [periplasm]. Beta-alanine transport via diffusion (extracellular to periplasm), no gene assigned.
- Biotin [extraorganism] <-> Biotin [periplasm]. Biotin transport via diffusion (extracellular to periplasm), no gene assigned.
- Butanesulfonate [extraorganism] <-> Butanesulfonate [periplasm]. Butanesulfonate transport via diffusion (extracellular to periplasm), no gene assigned.
- Butyrate (n-C4:0) [extraorganism] <-> Butyrate (n-C4:0) [periplasm]. Butyrate transport via diffusion (extracellular to periplasm), no gene assigned.
- Calcium [extraorganism] <-> Calcium [periplasm]. Calcium (Ca+2) transport via diffusion (extracellular to periplasm) (EC 3.6.3.8), no gene assigned.
- Cadmium [extraorganism] <-> Cadmium [periplasm]. Cadmium (Cd+2) transport via diffusion (extracellular to periplasm), no gene assigned.
- Cys Gly C5H10N2O3S [extraorganism] <-> Cys Gly C5H10N2O3S [periplasm]. L-Cysteinylglycine transport via diffusion (extracellular to periplasm), no gene assigned.
- Choline C5H14NO [extraorganism] <-> Choline C5H14NO [periplasm]. Choline transport via diffusion (extracellular to periplasm), no gene assigned.
- N,N'-diacetylchitobiose [extraorganism] <-> N,N'-diacetylchitobiose [periplasm]. Chitobiose transport via diffusion (extracellular to periplasm), no gene assigned.
- Citrate [extraorganism] <-> Citrate [periplasm]. Citrate transport via diffusion (extracellular to periplasm), no gene assigned.
- Chloride [extraorganism] <-> Chloride [periplasm]. Chloride (Cl-1) transport via diffusion (extracellular to periplasm), no gene assigned.
- CMP C9H12N3O8P [extraorganism] <-> CMP C9H12N3O8P [periplasm]. CMP transport via diffusion (extracellular to periplasm), no gene assigned.
- Chloramphenicol [extraorganism] <-> Chloramphenicol [periplasm]. Chloramphenicol transport via diffusion (extracellular to periplasm), no gene assigned.
- CO2 [extraorganism] <-> CO2 [periplasm]. CO2 transport via diffusion (extracellular to periplasm), no gene assigned.
- Co2+ [extraorganism] <-> Co2+ [periplasm]. Cobalt (Co+2) transport via diffusion (extracellular to periplasm), no gene assigned.
- crn-D [extraorganism] <-> crn-D [periplasm]. D-carnitine transport via diffusion (extracellular to periplasm), no gene assigned.
- L-Carnitine [extraorganism] <-> L-Carnitine [periplasm]. L-carnitine transport via diffusion (extracellular to periplasm), no gene assigned.
- Cytosine [extraorganism] <-> Cytosine [periplasm]. Cytosine transport via diffusion (extracellular to periplasm), no gene assigned.
- Copper [extraorganism] <-> Copper [periplasm]. Copper (Cu+2) transport via diffusion (extracellular to periplasm), no gene assigned.
- Cu+ [extraorganism] <-> Cu+ [periplasm]. Copper (Cu+1) transport via diffusion (extracellular to periplasm), no gene assigned.
- Hydrogen cyanide [extraorganism] <-> Hydrogen cyanide [periplasm]. Cyanide transport via diffusion (extracellular to periplasm), no gene assigned.
- Cyanate [extraorganism] <-> Cyanate [periplasm]. Cyanate transport via diffusion (extracellular to periplasm), no gene assigned.
- ala-D [extraorganism] <-> ala-D [periplasm]. D-Alanine transport via diffusion (extracellular to periplasm), no gene assigned.
- DAMP C10H12N5O6P [extraorganism] <-> DAMP C10H12N5O6P [periplasm]. DAMP transport via diffusion (extracellular to periplasm), no gene assigned.
- 1,5-Diaminopentane [extraorganism] <-> 1,5-Diaminopentane [periplasm]. 1,5-Diaminopentane transport via diffusion (extracellular to periplasm), no gene assigned.
- Decanoate (n-C10:0) [extraorganism] <-> Decanoate (n-C10:0) [periplasm]. Decanoate transport via diffusion (extracellular to periplasm), no gene assigned.
- DCMP C9H12N3O7P [extraorganism] <-> DCMP C9H12N3O7P [periplasm]. DCMP transport via diffusion (extracellular to periplasm), no gene assigned.
- 2-Dehydro-3-deoxy-D-gluconate [extraorganism] <-> 2-Dehydro-3-deoxy-D-gluconate [periplasm]. 2-dehydro-3-deoxy-D-gluconate transport via diffusion (extracellular to periplasm), no gene assigned.
- DGMP C10H12N5O7P [extraorganism] <-> DGMP C10H12N5O7P [periplasm]. DGMP transport via diffusion (extracellular to periplasm), no gene assigned.
- Deoxyguanosine [extraorganism] <-> Deoxyguanosine [periplasm]. Deoxyguanosine transport via diffusion (extracellular to periplasm), no gene assigned.
- Dihydroxyacetone [extraorganism] <-> Dihydroxyacetone [periplasm]. Dihydroxyacetone transport via diffusion (extracellular to periplasm), no gene assigned.
- DIMP C10H12N4O7P [extraorganism] <-> DIMP C10H12N4O7P [periplasm]. DIMP transport via diffusion (extracellular to periplasm), no gene assigned.
- Deoxyinosine [extraorganism] <-> Deoxyinosine [periplasm]. Deoxyinosine transport via diffusion (extracellular to periplasm), no gene assigned.
- Dimethyl sulfoxide [extraorganism] <-> Dimethyl sulfoxide [periplasm]. Dimethyl sulfoxide transport via diffusion (extracellular to periplasm), no gene assigned.
- Dimethyl sulfide [extraorganism] <-> Dimethyl sulfide [periplasm]. Dimethyl sulfide transport via diffusion (extracellular to periplasm), no gene assigned.
- Dopamine [extraorganism] <-> Dopamine [periplasm]. Dopamine transport via diffusion (extracellular to periplasm), no gene assigned.
- Doxorubicin [extraorganism] <-> Doxorubicin [periplasm]. Doxorubicin transport via diffusion (extracellular to periplasm), no gene assigned.
- ser-D [extraorganism] <-> ser-D [periplasm]. D-serine transport via diffusion (extracellular to periplasm), no gene assigned.
- DTMP C10H13N2O8P [extraorganism] <-> DTMP C10H13N2O8P [periplasm]. DTMP transport via diffusion (extracellular to periplasm), no gene assigned.
- DUMP C9H11N2O8P [extraorganism] <-> DUMP C9H11N2O8P [periplasm]. DUMP transport via diffusion (extracellular to periplasm), no gene assigned.
- Ethanesulfonate [extraorganism] <-> Ethanesulfonate [periplasm]. Ethanesulfonate transport via diffusion (extracellular to periplasm), no gene assigned.
- Ethanol [extraorganism] <-> Ethanol [periplasm]. Ethanol transport via diffusion (extracellular to periplasm), no gene assigned.
- D-Fructose 6-phosphate [extraorganism] <-> D-Fructose 6-phosphate [periplasm]. Fructose 6-phosphate transport via diffusion (extracellular to periplasm), no gene assigned.
- Formaldehyde [extraorganism] <-> Formaldehyde [periplasm]. Formaldehyde transport via diffusion (extracellular to periplasm), no gene assigned.
- Iron (Fe3+) [extraorganism] <-> Iron (Fe3+) [periplasm]. Iron (III) transport via diffusion (extracellular to periplasm), no gene assigned.
- Formate [extraorganism] <-> Formate [periplasm]. Formate transport via diffusion (extracellular to periplasm), no gene assigned.
- Fructoselysine [extraorganism] <-> Fructoselysine [periplasm]. Fructoselysine transporter via diffusion (extracellular), no gene assigned.
- D-Fructuronate [extraorganism] <-> D-Fructuronate [periplasm]. D-fructuronate transport via diffusion (extracellular), no gene assigned.
- D-Fructose [extraorganism] <-> D-Fructose [periplasm]. D-fructose transport via diffusion (extracellular to periplasm), no gene assigned.
- fuc-L [extraorganism] <-> fuc-L [periplasm]. L-fucose transport via diffusion (extracellular to periplasm), no gene assigned.
- Fumarate [extraorganism] <-> Fumarate [periplasm]. Fumarate transport via diffusion (extracellular to periplasm), no gene assigned.
- Fusidic acid [extraorganism] <-> Fusidic acid [periplasm]. Fusidic acid transport via diffusion (extracellular to periplasm), no gene assigned.
- D-Glucose 1-phosphate [extraorganism] <-> D-Glucose 1-phosphate [periplasm]. D-glucose 1-phosphate transport via diffusion, no gene assigned.
- Sn-Glycero-3-phosphocholine [extraorganism] <-> Sn-Glycero-3-phosphocholine [periplasm]. Glycero-3-phosphocholine transport via diffusion (extracellular to periplasm), no gene assigned.
- Sn-Glycero-3-phosphoethanolamine [extraorganism] <-> Sn-Glycero-3-phosphoethanolamine [periplasm]. Glycero-3-phosphoethanolamine transport via diffusion (extracellular to periplasm), no gene assigned.
- Glycerophosphoglycerol [extraorganism] <-> Glycerophosphoglycerol [periplasm]. Glycerophoglycerol transport via diffusion (extracellular to periplasm), no gene assigned.
- Sn-Glycero-3-phospho-1-inositol [extraorganism] <-> Sn-Glycero-3-phospho-1-inositol [periplasm]. Glycero-3-phospho-1-inositol transport via diffusion (extracellular to periplasm), no gene assigned.
- D-Glucose 6-phosphate [extraorganism] <-> D-Glucose 6-phosphate [periplasm]. Glucose 6-phosphate transport via diffusion (extracellular to periplasm), no gene assigned.
- Alpha-D-Galactose 1-phosphate [extraorganism] <-> Alpha-D-Galactose 1-phosphate [periplasm]. D-galactose 1-phosphate transport via diffusion (extracellular to periplasm), no gene assigned.
- galctn-L [extraorganism] <-> galctn-L [periplasm]. L-galactonate transport via diffusion (extracellular to periplasm), no gene assigned.
- galct-D [extraorganism] <-> galct-D [periplasm]. D-galactarte transport via diffusion (extracellular to periplasm), no gene assigned.
- Galactitol [extraorganism] <-> Galactitol [periplasm]. Galactitol transport via diffusion (extracellular to periplasm), no gene assigned.
- D-Galacturonate [extraorganism] <-> D-Galacturonate [periplasm]. D-galacturonate transport via diffusion (extracellular to periplasm), no gene assigned.
- D-Galactose [extraorganism] <-> D-Galactose [periplasm]. D-galactose transport via diffusion (extracellular to periplasm), no gene assigned.
- D-Glucosamine 6-phosphate [extraorganism] <-> D-Glucosamine 6-phosphate [periplasm]. D-glucosamine 6-phosphate transport via diffusion (extracellular to periplasm), no gene assigned.
- D-Glucosamine [extraorganism] <-> D-Glucosamine [periplasm]. D-glucosamine transport via diffusion (extracellular to periplasm), no gene assigned.
- Gamma-butyrobetaine [extraorganism] <-> Gamma-butyrobetaine [periplasm]. Gamma-butyrobetaine transport via diffusion (extracellular to periplasm), no gene assigned.
- GDP C10H12N5O11P2 [extraorganism] <-> GDP C10H12N5O11P2 [periplasm]. GDP transport via diffusion (extracellular to periplasm), no gene assigned.
- D-Gluconate [extraorganism] <-> D-Gluconate [periplasm]. D-gluconate transport via diffusion (extracellular to periplasm), no gene assigned.
- glc-D [extraorganism] <-> glc-D [periplasm]. Glucose transport via diffusion (extracellular to periplasm), no gene assigned.
- gln-L [extraorganism] <-> gln-L [periplasm]. L-glutamine transport via diffusion (extracellular to periplasm), no gene assigned.
- glu-L [extraorganism] <-> glu-L [periplasm]. L-glutamate transport via diffusion (extracellular to periplasm), no gene assigned.
- Glycine betaine [extraorganism] <-> Glycine betaine [periplasm]. Glycine betaine transport via diffusion (extracellular to periplasm), no gene assigned.
- Glycerol 2-phosphate [extraorganism] <-> Glycerol 2-phosphate [periplasm]. Glycerol-2-phosphate transport via diffusion (extracellular to periplasm), no gene assigned.
- Glycerol 3-phosphate [extraorganism] <-> Glycerol 3-phosphate [periplasm]. Glycerol-3-phosphate transport via diffusion (extracellular to periplasm), no gene assigned.
- (R)-Glycerate [extraorganism] <-> (R)-Glycerate [periplasm]. D-glycerate transport via diffusion (extracellular to periplasm), no gene assigned.
- Glycolate C2H3O3 [extraorganism] <-> Glycolate C2H3O3 [periplasm]. Glycolate transport via diffusion (extracellular to periplasm), no gene assigned.
- Glycerol [extraorganism] <-> Glycerol [periplasm]. Glycerol transport via diffusion (extracellular to periplasm), no gene assigned.
- Glycine [extraorganism] <-> Glycine [periplasm]. Glycine transport via diffusion (extracellular to periplasm), no gene assigned.
- GMP C10H12N5O8P [extraorganism] <-> GMP C10H12N5O8P [periplasm]. GMP transport via diffusion (extracellular to periplasm), no gene assigned.
- Guanosine [extraorganism] <-> Guanosine [periplasm]. Guanosine transport via diffusion (extracellular to periplasm), no gene assigned.
- Oxidized glutathione [extraorganism] <-> Oxidized glutathione [periplasm]. Glutathione (ox) transport via diffusion (extracellular to periplasm), no gene assigned.
- Reduced glutathione [extraorganism] <-> Reduced glutathione [periplasm]. Glutathione transport via diffusion (extracellular to periplasm), no gene assigned.
- GTP C10H12N5O14P3 [extraorganism] <-> GTP C10H12N5O14P3 [periplasm]. GTP transport via diffusion (extracellular to periplasm), no gene assigned.
- Hydrogen peroxide [extraorganism] <-> Hydrogen peroxide [periplasm]. Hydrogen peroxide transport via diffusion (external), no gene assigned.
- H2O [extraorganism] <-> H2O [periplasm]. H2O transport via diffusion (extracellular to periplasm), no gene assigned.
- Hydrogen sulfide [extraorganism] <-> Hydrogen sulfide [periplasm]. H2s transport via diffusion (extracellular to periplasm), no gene assigned.
- Hydrogen [extraorganism] <-> Hydrogen [periplasm]. Hydrogen transport via diffusion (extracellular to periplasm), no gene assigned.
- Mercury charged 2 Hg [extraorganism] <-> Mercury charged 2 Hg [periplasm]. Mercury (Hg+2) transport via diffusion (extracellular to periplasm), no gene assigned.
- his-L [extraorganism] <-> his-L [periplasm]. L-histidine transport via diffusion (extracellular to periplasm), no gene assigned.
- hom-L [extraorganism] <-> hom-L [periplasm]. L-homoserine transport via diffusion (extracellular to periplasm), no gene assigned.
- 3-(3-hydroxy-phenyl)propionate [extraorganism] <-> 3-(3-hydroxy-phenyl)propionate [periplasm]. 3-(3-hydroxyphenyl)propionate transport via diffusion (extracellular to periplasm), no gene assigned.
- Hexanoate (n-C6:0) [extraorganism] <-> Hexanoate (n-C6:0) [periplasm]. Hexanoate transport via diffusion (extracellular to periplasm), no gene assigned.
- Hypoxanthine [extraorganism] <-> Hypoxanthine [periplasm]. Hypoxanthine transport via diffusion (extracellular to periplasm), no gene assigned.
- H+ [extraorganism] <-> H+ [periplasm]. Proton transport via diffusion (extracellular to periplasm), no gene assigned.
- idon-L [extraorganism] <-> idon-L [periplasm]. L-idonate transport via diffusion (extracellular to periplasm), no gene assigned.
- ile-L [extraorganism] <-> ile-L [periplasm]. L-isoleucine transport via diffusion (extracellular to periplasm), no gene assigned.
- IMP C10H11N4O8P [extraorganism] <-> IMP C10H11N4O8P [periplasm]. IMP transport via diffusion (extracellular to periplasm), no gene assigned.
- Myo-Inositol [extraorganism] <-> Myo-Inositol [periplasm]. Inositol transport via diffusion (extracellular to periplasm), no gene assigned.
- Isethionic acid [extraorganism] <-> Isethionic acid [periplasm]. Isethionate transport via diffusion (extracellular to periplasm), no gene assigned.
- L-alanine-L-glutamate [extraorganism] <-> L-alanine-L-glutamate [periplasm]. L-alanyl-L-glutamate transport via diffusion (extracellular to periplasm), no gene assigned.
- Lactose C12H22O11 [extraorganism] <-> Lactose C12H22O11 [periplasm]. Lactose transport via diffusion (extracellular to periplasm), no gene assigned.
- Lipoate [extraorganism] <-> Lipoate [periplasm]. Lipoate transport via diffusion (extracellular to periplasm), no gene assigned.
- lyx-L [extraorganism] <-> lyx-L [periplasm]. L-Lyxose transport via diffusion (extracellular to periplasm), no gene assigned.
- mal-D [extraorganism] <-> mal-D [periplasm]. D-Malate transport via diffusion (extracellular to periplasm), no gene assigned.
- mal-L [extraorganism] <-> mal-L [periplasm]. Malate transport via diffusion (extracellular to periplasm), no gene assigned.
- D-Mannose 6-phosphate [extraorganism] <-> D-Mannose 6-phosphate [periplasm]. Mannose 6-phosphate transport via diffusion (extracellular to periplasm), no gene assigned.
- 2(alpha-D-Mannosyl)-D-glycerate [extraorganism] <-> 2(alpha-D-Mannosyl)-D-glycerate [periplasm]. 2-O-alpha-mannosyl-D-glycerate transport via diffusion (extracellular to periplasm), no gene assigned.
- D-Mannose [extraorganism] <-> D-Mannose [periplasm]. D-mannose transport via diffusion (extracellular to periplasm), no gene assigned.
- Melibiose C12H22O11 [extraorganism] <-> Melibiose C12H22O11 [periplasm]. Melibiose transport via diffusion (extracellular to periplasm), no gene assigned.
- Methanol [extraorganism] <-> Methanol [periplasm]. Methanol transport via diffusion (extracellular to periplasm), no gene assigned.
- met-D [extraorganism] <-> met-D [periplasm]. D-methionine transport via diffusion (extracellular to periplasm), no gene assigned.
- metsox-S-L [extraorganism] <-> metsox-S-L [periplasm]. L-methionine S-oxide diffusion (extracellular), no gene assigned.
- met-L [extraorganism] <-> met-L [periplasm]. L-methionine transport via diffusion (extracellular to periplasm), no gene assigned.
- Magnesium [extraorganism] <-> Magnesium [periplasm]. Magnesium (Mg+2) transport via diffusion (extracellular to periplasm), no gene assigned.
- Minocycline [extraorganism] <-> Minocycline [periplasm]. Minocycline transport via diffusion (extracellular to periplasm), no gene assigned.
- S-Methyl-L-methionine [extraorganism] <-> S-Methyl-L-methionine [periplasm]. S-methyl-L-methionine transport via diffusion (extracellular to periplasm), no gene assigned.
- D-Mannitol [extraorganism] <-> D-Mannitol [periplasm]. Mannitol transport via diffusion (extracellular to periplasm), no gene assigned.
- Manganese [extraorganism] <-> Manganese [periplasm]. Manganese (Mn+2) transport via diffusion (extracellular to periplasm), no gene assigned.
- Methanesulfonate [extraorganism] <-> Methanesulfonate [periplasm]. Methanesulfonate transport via diffusion (extracellular to periplasm), no gene assigned.
- Nitrous oxide [extraorganism] <-> Nitrous oxide [periplasm]. Nitrious oxide transport via diffusion (extracellular to periplasm), no gene assigned.
- Nicotinate [extraorganism] <-> Nicotinate [periplasm]. Nicotinic acid transport via diffusion (extracellular to periplasm), no gene assigned.
- Ammonium [extraorganism] <-> Ammonium [periplasm]. Ammonia transport via diffusion (extracellular to periplasm), no gene assigned.
- Nickel [extraorganism] <-> Nickel [periplasm]. Nickel transport via diffusion (extracellular to periplasm), no gene assigned.
- NMN C11H14N2O8P [extraorganism] <-> NMN C11H14N2O8P [periplasm]. NMN transport via diffusion (extracellular to periplasm), no gene assigned.
- Nitrite [extraorganism] <-> Nitrite [periplasm]. Nitrite transport via diffusion (extracellular to periplasm), no gene assigned.
- Nitrate [extraorganism] <-> Nitrate [periplasm]. Nitrate transport via diffusion (extracellular to periplasm), no gene assigned.
- Nitric oxide [extraorganism] <-> Nitric oxide [periplasm]. Nitric oxide transport via diffusion (extracellular to periplasm), no gene assigned.
- Superoxide anion [extraorganism] <-> Superoxide anion [periplasm]. Superoxide anion transport via diffusion (extracellular to periplasm), no gene assigned.
- O2 [extraorganism] <-> O2 [periplasm]. Oxygen transport via diffusion (extracellular to periplasm), no gene assigned.
- Octanoate (n-C8:0) [extraorganism] <-> Octanoate (n-C8:0) [periplasm]. Octanoate transport via diffusion (extracellular to periplasm), no gene assigned.
- Phenethylamine [extraorganism] <-> Phenethylamine [periplasm]. Phenethylamine transport via diffusion (extracellular to periplasm), no gene assigned.
- phe-L [extraorganism] <-> phe-L [periplasm]. L-phenylalanine transport via diffusion (extracellular to periplasm), no gene assigned.
- (R)-Pantothenate [extraorganism] <-> (R)-Pantothenate [periplasm]. Pantothenate transport via diffusion (extracellular to periplasm), no gene assigned.
- Propionate (n-C3:0) [extraorganism] <-> Propionate (n-C3:0) [periplasm]. Propionate transport via diffusion, no gene assigned.
- Phenylpropanoate [extraorganism] <-> Phenylpropanoate [periplasm]. 3-phenylpropionate transport via diffusion (extracellular to periplasm), no gene assigned.
- L-Prolinylglycine [extraorganism] <-> L-Prolinylglycine [periplasm]. L-Prolinylglycine transport via diffusion (extracellular to periplasm), no gene assigned.
- pro-L [extraorganism] <-> pro-L [periplasm]. L-proline transport via diffusion (extracellular to periplasm), no gene assigned.
- Psicoselysine [extraorganism] <-> Psicoselysine [periplasm]. Psicoselysine transporter via diffusion (extracellular), no gene assigned.
- pser-L [extraorganism] <-> pser-L [periplasm]. Phospho-L-serine transport via diffusion (extracellular to periplasm), no gene assigned.
- Putrescine [extraorganism] <-> Putrescine [periplasm]. Putrescine transport via diffusion (extracellular to periplasm), no gene assigned.
- Pyridoxamine [extraorganism] <-> Pyridoxamine [periplasm]. Pyridoxamine transport via diffusion (extracellular), no gene assigned.
- Pyridoxine [extraorganism] <-> Pyridoxine [periplasm]. Pyridoxine transport via diffusion (extracellular), no gene assigned.
- Pyridoxal [extraorganism] <-> Pyridoxal [periplasm]. Pyridoxal transport via diffusion (extracellular), no gene assigned.
- Pyruvate [extraorganism] <-> Pyruvate [periplasm]. Pyruvate transport via diffusion (extracellular to periplasm), no gene assigned.
- Alpha-D-Ribose 5-phosphate [extraorganism] <-> Alpha-D-Ribose 5-phosphate [periplasm]. Ribose 5-phosphate transport via diffusion (extracellular to periplasm), no gene assigned.
- L-Rhamnose [extraorganism] <-> L-Rhamnose [periplasm]. L-rhamnose transport via diffusion (extracellular to periplasm), no gene assigned.
- sbt-D [extraorganism] <-> sbt-D [periplasm]. D-sorbitol transport via diffusion (extracellular to periplasm), no gene assigned.
- Selenate [extraorganism] <-> Selenate [periplasm]. Selenate transport via diffusion (extracellular to periplasm), no gene assigned.
- ser-L [extraorganism] <-> ser-L [periplasm]. L-serine transport via diffusion (extracellular to periplasm), no gene assigned.
- Shikimate [extraorganism] <-> Shikimate [periplasm]. Shikimate transport via diffusion (extracellular to periplasm), no gene assigned.
- Selenite [extraorganism] <-> Selenite [periplasm]. Selenite transport via diffusion (extracellular to periplasm), no gene assigned.
- Sulfur dioxide [extraorganism] <-> Sulfur dioxide [periplasm]. SO2 transport via diffusion (extracellular to periplasm), no gene assigned.
- Sulfite [extraorganism] <-> Sulfite [periplasm]. Sulfite transport via diffusion (extracellular to periplasm), no gene assigned.
- Sulfate [extraorganism] <-> Sulfate [periplasm]. Sulfate transport via diffusion (extracellular to periplasm), no gene assigned.
- Spermidine [extraorganism] <-> Spermidine [periplasm]. Spermidine transport via diffusion (extracellular to periplasm), no gene assigned.
- Succinate [extraorganism] <-> Succinate [periplasm]. Succinate transport via diffusion (extracellular to periplasm), no gene assigned.
- Sucrose C12H22O11 [extraorganism] <-> Sucrose C12H22O11 [periplasm]. Sucrose transport transport via diffusion (extracellular to periplasm), no gene assigned.
- Sulfoacetate [extraorganism] <-> Sulfoacetate [periplasm]. Sulfoaceate transport via diffusion (extracellular to periplasm), no gene assigned.
- tartr-D [extraorganism] <-> tartr-D [periplasm]. D-tartrate transport via diffusion (extracellular to periplasm), no gene assigned.
- tartr-L [extraorganism] <-> tartr-L [periplasm]. Tartrate transport via diffusion (extracellular to periplasm), no gene assigned.
- Thiocyanate [extraorganism] <-> Thiocyanate [periplasm]. Thiocyanate transport via diffusion (extracellular to periplasm), no gene assigned.
- Thymidine C10H14N2O5 [extraorganism] <-> Thymidine C10H14N2O5 [periplasm]. Thymidine transport via diffusion (extracellular to periplasm), no gene assigned.
- Thiamin [extraorganism] <-> Thiamin [periplasm]. Thiamine transport via diffusion (extracellular to periplasm), no gene assigned.
- L-Threonine O-3-phosphate [extraorganism] <-> L-Threonine O-3-phosphate [periplasm]. Phospho-L-threonine transport via diffusion (extracellular to periplasm), no gene assigned.
- thr-L [extraorganism] <-> thr-L [periplasm]. L-threonine transport via diffusion (extracellular to periplasm), no gene assigned.
- Thymine C5H6N2O2 [extraorganism] <-> Thymine C5H6N2O2 [periplasm]. Thymine transport via diffusion (extracellular to periplasm), no gene assigned.
- Trimethylamine N-oxide [extraorganism] <-> Trimethylamine N-oxide [periplasm]. Trimethylamine N-oxide transport via diffusion (extracellular to periplasm), no gene assigned.
- Trimethylamine [extraorganism] <-> Trimethylamine [periplasm]. Trimethylamine transport via diffusion (extracellular to periplasm), no gene assigned.
- Trehalose [extraorganism] <-> Trehalose [periplasm]. Trehalose transport via diffusion (extracellular to periplasm), no gene assigned.
- trp-L [extraorganism] <-> trp-L [periplasm]. L-tryptophan transport via diffusion (extracellular to periplasm), no gene assigned.
- Thiosulfate [extraorganism] <-> Thiosulfate [periplasm]. Thiosulfate transport via diffusion (extracellular to periplasm), no gene assigned.
- Tetracycline [extraorganism] <-> Tetracycline [periplasm]. Tetracycline transport via diffusion (extracellular to periplasm), no gene assigned.
- Tyramine [extraorganism] <-> Tyramine [periplasm]. Tyramine transport via diffusion (extracellular to periplasm), no gene assigned.
- tyr-L [extraorganism] <-> tyr-L [periplasm]. L-tyrosine transport via diffusion (extracellular to periplasm), no gene assigned.
- UDPgalactose [extraorganism] <-> UDPgalactose [periplasm]. UDPgalactose transport via diffusion (extracellular to periplasm), no gene assigned.
- UDPglucose [extraorganism] <-> UDPglucose [periplasm]. UDPglucose transport via diffusion (extracellular to periplasm), no gene assigned.
- UMP C9H11N2O9P [extraorganism] <-> UMP C9H11N2O9P [periplasm]. UMP transport via diffusion (extracellular to periplasm), no gene assigned.
- Uracil [extraorganism] <-> Uracil [periplasm]. Uracil transport via diffusion (extracellular to periplasm), no gene assigned.
- Urea CH4N2O [extraorganism] <-> Urea CH4N2O [periplasm]. Urea transport via diffusion (extracellular to periplasm), no gene assigned.
- val-L [extraorganism] <-> val-L [periplasm]. L-valine transport via diffusion (extracellular to periplasm), no gene assigned.
- Xanthine [extraorganism] <-> Xanthine [periplasm]. Xanthine transport via diffusion (extracellular to periplasm), no gene assigned.
- Xanthosine 5'-phosphate [extraorganism] <-> Xanthosine 5'-phosphate [periplasm]. XMP transport via diffusion (extracellular to periplasm), no gene assigned.
- Xanthosine [extraorganism] <-> Xanthosine [periplasm]. Xanthosine transport via diffusion (extracellular to periplasm), no gene assigned.
- xylu-L [extraorganism] <-> xylu-L [periplasm]. L-xylulose transport via diffusion (extracellular to periplasm), no gene assigned.
- xyl-D [extraorganism] <-> xyl-D [periplasm]. D-xylose transport via diffusion (extracellular to periplasm), no gene assigned.
- Zinc [extraorganism] <-> Zinc [periplasm]. Zinc (Zn+2) transport via diffusion (extracellular to periplasm), no gene assigned.